One subsystem of AGORA2 Bacillus cereus MSX D12, a genome-scale metabolic model of Bacillus cereus MSX D12, version 2.01: 15 reactions and 30 genes.

- 5-amino-1-(5-phospho-D-ribosyl)imidazole-4-carboxylate + proton → 5-amino-1-(5-phospho-D-ribosyl)imidazole + Carbon dioxide in the cytosol. 5aizc decarboxylase (EC 4.1.1.21), encoded by (II9_RS26100 and II9_RS26105) or II9_RS26100 or II9_RS26105.
- 5-Hydroxyisourate + Water ⇌ 5-Hydroxy-2-oxo-4-ureido-2,5-dihydro-1H-imidazole-5-carboxylate + proton in the cytosol. 5-Hydroxyisourate amidohydrolase, encoded by WP_000139955.1 or WP_001108374.1 or II9_RS08955.
- Adenosine + Water → Adenine + D-ribose in the cytosol. adenosine hydrolase (EC 3.2.2.8), encoded by II9_RS10710 or II9_RS13760 or II9_RS15970 or II9_RS02295 or WP_001125027.1 or WP_000029504.1.
- 2-deoxyadenosine + hydrogenphosphate ⇌ 2-Deoxy-D-ribose 1-phosphate + Adenine in the cytosol. Purine-Nucleoside Phosphorylase (Deoxyadenosine) (EC 2.4.2.1), encoded by (II9_RS07565 or II9_RS20070 or II9_RS03170) or (WP_001078446.1 or WP_000110707.1).
- Deoxyguanosine + hydrogenphosphate ⇌ 2-Deoxy-D-ribose 1-phosphate + Guanine in the cytosol. Purine-Nucleoside Phosphorylase (Deoxyguanosine) (EC 2.4.2.1, 2.4.2.4), encoded by (II9_RS20070 or II9_RS03170 or II9_RS07565) or (WP_000110707.1 or WP_001078446.1).
- Deoxyinosine + hydrogenphosphate ⇌ 2-Deoxy-D-ribose 1-phosphate + Hypoxanthine in the cytosol. Purine-Nucleoside Phosphorylase (Deoxyinosine) (EC 2.4.2.1, 2.4.2.4), encoded by (II9_RS07565 or II9_RS03170 or II9_RS20070) or (WP_001078446.1 or WP_000110707.1).
- Inosine + hydrogenphosphate ⇌ Hypoxanthine + alpha-D-Ribose 1-phosphate in the cytosol. Purine-Nucleoside Phosphorylase (Inosine) (EC 2.4.2.1, 2.4.2.15), encoded by (II9_RS07565 or II9_RS20070 or II9_RS03170) or (WP_001078446.1 or WP_000110707.1) or WP_001092217.1.
- Nebularine + hydrogenphosphate ⇌ Purine + alpha-D-Ribose 1-phosphate in the cytosol. Purine nucleoside:orthophosphate ribosyltransferase, encoded by WP_000110707.1 or WP_001078446.1.
- Guanosine + hydrogenphosphate ⇌ Guanine + alpha-D-Ribose 1-phosphate in the cytosol. Purine-Nucleoside Phosphorylase (Guanosine) (EC 2.4.2.1, 2.4.2.15), encoded by (II9_RS07565 or II9_RS03170 or II9_RS20070) or (WP_001078446.1 or WP_000110707.1) or WP_001092217.1.
- hydrogenphosphate + Urate-3-ribonucleoside ⇌ alpha-D-Ribose 1-phosphate + Urate in the cytosol. Urate-3-ribonucleoside:orthophosphate D-ribosyltransferase, encoded by WP_001243079.1 or II9_RS18165 or II9_RS07570 or WP_001983022.1.
- allantoate + Water ⇌ (-)-Ureidoglycolate + Urea in the cytosol. Allantoate amidinohydrolase (EC 3.5.3.4), encoded by WP_000399843.1.
- Water + IMP → Inosine + hydrogenphosphate in the cytosol. 5-Nucleotidase (IMP) (EC 3.1.3.5, 3.1.3.99), encoded by II9_RS12725 or II9_RS07495.
- 5-Phospho-alpha-D-ribose 1-diphosphate + Xanthine → Diphosphate + Xanthosine 5-phosphate in the cytosol. xanthine phosphoribosyltransferase (EC 2.4.2.22, 2.4.2.8), encoded by 1053222.3.3891.peg.
- Diphosphate + Xanthosine 5-phosphate ⇌ 5-Phospho-alpha-D-ribose 1-diphosphate + Xanthine in the cytosol. Xanthine phosphoribosyltransferase, reversible (EC 2.4.2.22, 2.4.2.8), encoded by (II9_RS00085 or II9_RS03760) or (WP_000866480.1 or II9_RS19555).
- Water + O2 + Xanthine → Hydrogen peroxide + Urate in the cytosol. Xanthine:Oxygen Oxidoreductase (EC 1.17.3.2), encoded by WP_000939609.1.

Genes: II9_RS26100, II9_RS26105, WP_000139955.1, WP_001108374.1, II9_RS08955, II9_RS10710, II9_RS13760, II9_RS15970, II9_RS02295, WP_001125027.1, WP_000029504.1, WP_000399843.1, II9_RS12725, II9_RS07495, WP_000110707.1, WP_001078446.1, II9_RS07565, II9_RS20070, II9_RS03170, WP_001092217.1, WP_001243079.1, II9_RS18165, II9_RS07570, WP_001983022.1, 1053222.3.3891.peg, II9_RS00085, II9_RS03760, WP_000866480.1, II9_RS19555, WP_000939609.1

Subsystem: Purine catabolism